SRR9220016.asm1 (Gibbons-Lab/2021_microbiome_course_data): Transport (part 1 of 2)
Organism: an organism or community that the file does not name
219 reactions and 246 genes.
The model file names no subsystems; reactions are grouped by the subsystem or pathway that their identifiers have in BiGG, VMH, KEGG or MetaCyc, so a group may be only a fragment of its pathway.

- 2 Hydroxymethyl phenol [extracellular space] + H+ [extracellular space] <-> 2 Hydroxymethyl phenol [cytosol] + H+ [cytosol]. 2  hydroxymethyl phenol transport inout via proton symport, no gene assigned. MetaNetX MNXR94804.
- 4-Hydroxy-L-threonine [extracellular space] <-> 4-Hydroxy-L-threonine [periplasm]. 4-hydroxy-L-threonine transport, encoded by k141_112_16 or k141_13_63 or k141_58_37 or k141_95_62. MetaNetX MNXR95025.
- N-Acetyl-D-glucosamine [extracellular space] + Phosphoenolpyruvate [cytosol] -> N-Acetyl-D-glucosamine 6-phosphate [cytosol] + Pyruvate [cytosol]. N-Acetyl-D-glucosamine transport via PEP:Pyr PTS, encoded by k141_104_142 or k141_51_456 or (k141_104_142 and k141_73_86) or (k141_104_142 and k141_73_86 and k141_81_49). MetaNetX MNXR95253.
- D-Galactose [extracellular space] + Phosphoenolpyruvate [cytosol] <-> D-Galactose 6-phosphate [cytosol] + Pyruvate [cytosol]. Galactose transport via PTS, encoded by k141_104_142 and k141_40_233 and k141_40_234.
- Lactose [extracellular space] + Phosphoenolpyruvate [cytosol] <-> Lactose-6-phosphate [cytosol] + Pyruvate [cytosol]. Lactose transport via PEP:Pyr PTS, encoded by k141_40_233 and k141_40_234. MetaNetX MNXR101001.
- Adenosine [extracellular space] + H+ [extracellular space] -> Adenosine [cytosol] + H+ [cytosol]. Adenosine transport in via proton symport, encoded by k141_58_88. Rhea 29987, 29988; MetaNetX MNXR95461.
- Ala-Gln [extracellular space] + ATP [cytosol] + H2O [cytosol] -> ADP [cytosol] + Ala-Gln [cytosol] + H+ [cytosol] + Phosphate [cytosol]. Dipeptide transport via ABC system ala-gln, encoded by k141_40_335.
- L-alanylglycine [extracellular space] + ATP [cytosol] + H2O [cytosol] -> ADP [cytosol] + L-alanylglycine [cytosol] + H+ [cytosol] + Phosphate [cytosol]. Dipeptide transport via ABC system ala-gly, encoded by k141_40_335.
- Ala-His [extracellular space] + ATP [cytosol] + H2O [cytosol] -> ADP [cytosol] + Ala-His [cytosol] + H+ [cytosol] + Phosphate [cytosol]. Dipeptide transport via ABC system ala-his, encoded by k141_40_335.
- Ala-Leu [extracellular space] + ATP [cytosol] + H2O [cytosol] -> ADP [cytosol] + Ala-Leu [cytosol] + H+ [cytosol] + Phosphate [cytosol]. Dipeptide transport via ABC system ala-leu, encoded by k141_40_335.
- Ala-L-Thr-L [extracellular space] + ATP [cytosol] + H2O [cytosol] -> ADP [cytosol] + Ala-L-Thr-L [cytosol] + H+ [cytosol] + Phosphate [cytosol]. Dipeptide transport via ABC system ala-thr, encoded by k141_40_335.
- L-Alanine [extracellular space] + ATP [cytosol] + H2O [cytosol] -> ADP [cytosol] + L-Alanine [cytosol] + H+ [cytosol] + Phosphate [cytosol]. L-alanine transport via ABC system, encoded by k141_40_57 or k141_40_58 or k141_65_66 or k141_79_83 or (k141_35_79 and k141_35_80 and k141_35_81 and k141_35_82). MetaNetX MNXR95703.
- Arbutin [extracellular space] + Phosphoenolpyruvate [cytosol] -> Arbutin 6-phosphate [cytosol] + Pyruvate [cytosol]. Arbutin transport via PEPPyr PTS, encoded by k141_104_142 or (k141_104_142 and k141_51_456). Rhea 34943, 34944; MetaNetX MNXR95932.
- L-Arabinose [extracellular space] + H+ [extracellular space] -> L-Arabinose [cytosol] + H+ [cytosol]. L-arabinose transport via proton symport, encoded by k141_51_329 or k141_72_19. MetaNetX MNXR95936.
- L-Ascorbate [extracellular space] + Phosphoenolpyruvate [cytosol] -> L-ascorbate-6-phosphate [cytosol] + Pyruvate [cytosol]. L-ascorbate transport via PEP:Pyr PTS, encoded by k141_104_142 and k141_113_13.
- L-Asparagine [extracellular space] + H+ [extracellular space] -> L-Asparagine [cytosol] + H+ [cytosol]. L asparagine reversible transport via proton symport, encoded by k141_113_65 or k141_13_4 or k141_58_96. MetaNetX MNXR96066.
- Arsenite [cytosol] <-> Arsenite [extracellular space]. Arsenite transport via diffusion (extracellular to cytoplasm), encoded by k141_35_27.
- Arsenate [cytosol] -> Arsenate [extracellular space]. Arsenate transporter, encoded by k141_35_27.
- L-Aspartate [extracellular space] + ATP [cytosol] + H2O [cytosol] -> ADP [cytosol] + L-Aspartate [cytosol] + H+ [cytosol] + Phosphate [cytosol]. L-aspartate transport via ABC system (EC 3.6.3.21), encoded by k141_40_57 or k141_40_58 or k141_65_66 or k141_79_83 or (k141_40_57 and k141_40_58) or (k141_73_70 and k141_73_71 and k141_73_72). Rhea 29039, 29040; MetaNetX MNXR96103.
- L-Aspartate [extracellular space] + H+ [extracellular space] -> L-Aspartate [cytosol] + H+ [cytosol]. L aspartate reversible transport via proton symport, encoded by k141_113_128 or k141_113_65 or k141_13_4 or k141_58_96 or k141_72_23. MetaNetX MNXR96106.
- Beta-Alanine [extracellular space] + H+ [extracellular space] -> Beta-Alanine [cytosol] + H+ [cytosol]. Beta Alanine transport in via proton symport, encoded by k141_51_505. Rhea 29459, 29460; MetaNetX MNXR96212.
- ATP [cytosol] + Butanesulfonate [extracellular space] + H2O [cytosol] -> ADP [cytosol] + Butanesulfonate [cytosol] + H+ [cytosol] + Phosphate [cytosol]. Butanesulfonate transport via ABC system, encoded by k141_110_127 and k141_65_74. MetaNetX MNXR96350.
- ATP [cytosol] + Calcium [cytosol] + H2O [cytosol] -> ADP [cytosol] + Calcium [extracellular space] + H+ [cytosol] + Phosphate [cytosol]. Calcium efflux  via ABC system (EC 3.6.3.8), encoded by k141_90_12. Rhea 18105, 18106; MetaNetX MNXR96435.
- Calcium [cytosol] + H+ [extracellular space] -> Calcium [extracellular space] + H+ [cytosol]. Calcium transport inout via proton antiporter, encoded by k141_74_53. MetaNetX MNXR96437.
- 2 Ferrocytochrome c C42H53FeN8O6S2 [cytosol] + Hydrogen peroxide [periplasm] -> 2 Ferricytochrome c C42H52FeN8O6S2 [cytosol] + 2 H2O [periplasm]. Cytochrome c peroxidase, encoded by k141_72_181.
- ATP [cytosol] + Cadmium [cytosol] + H2O [cytosol] -> ADP [cytosol] + Cadmium [extracellular space] + H+ [cytosol] + Phosphate [cytosol]. Cadmium transport out via ABC system (EC 3.6.3.3, 3.6.3.46), encoded by k141_110_12 or k141_35_67. Rhea 12132, 12133; MetaNetX MNXR96495.
- ATP [cytosol] + Cellobiose [extracellular space] + H2O [cytosol] -> ADP [cytosol] + Cellobiose [cytosol] + H+ [cytosol] + Phosphate [cytosol]. Cellobiose transport via ATP transporter, encoded by k141_74_130 and k141_74_77. MetaNetX MNXR96587.
- ATP [cytosol] + L-Carnitine [extracellular space] + H2O [cytosol] -> ADP [cytosol] + L-Carnitine [cytosol] + H+ [cytosol] + Phosphate [cytosol]. L-carnitine transport via ABC system, encoded by k141_58_122 or (k141_58_122 and k141_58_123). Rhea 38719, 38720; MetaNetX MNXR96905.
- Cytosine [extracellular space] + H+ [extracellular space] -> Cytosine [cytosol] + H+ [cytosol]. Cytosine transport in via proton symport, encoded by k141_49_17. Rhea 29935, 29936; MetaNetX MNXR96929.
- ATP [cytosol] + Crotonobetaine [extracellular space] + H2O [cytosol] -> ADP [cytosol] + Crotonobetaine [cytosol] + H+ [cytosol] + Phosphate [cytosol]. Crotonobetaine transport in via ABC system, encoded by k141_58_122 or (k141_58_122 and k141_58_123). MetaNetX MNXR96938.
- ATP [cytosol] + L-Cysteine [extracellular space] + H2O [cytosol] -> ADP [cytosol] + L-Cysteine [cytosol] + H+ [cytosol] + Phosphate [cytosol]. L-cysteine transport via ABC system (EC 3.6.3.21), encoded by k141_40_57 or k141_40_58 or k141_65_66 or k141_79_83 or (k141_104_56 and k141_40_57). Rhea 29783, 29784; MetaNetX MNXR97025.
- Cytidine [extracellular space] + H+ [extracellular space] -> Cytidine [cytosol] + H+ [cytosol]. Cytidine transport in via proton symport, encoded by k141_104_128 or k141_58_88 or k141_58_91. Rhea 29983, 29984; MetaNetX MNXR97044.
- Chloride [extracellular space] <-> Chloride [cytosol]. Major Facilitator(MFS) TCDB:2.A.1.14.6, encoded by k141_40_378. Rhea 29823, 29824; MetaNetX MNXR96797.
- D-Alanine [extracellular space] + H+ [extracellular space] -> D-Alanine [cytosol] + H+ [cytosol]. D-alanine transport via proton symport, encoded by k141_75_2 or k141_90_184 or k141_91_4. Rhea 28903, 28904; MetaNetX MNXR97135.
- Dodecanoate (n-C12:0) [periplasm] + H+ [periplasm] -> Dodecanoate (n-C12:0) [cytosol] + H+ [cytosol]. Dodecanoate transport via proton symport, encoded by k141_104_96. MetaNetX MNXR97210.
- Dihydroxyacetone [extracellular space] <-> Dihydroxyacetone [cytosol]. Dihydroxyacetone transport via facilitated diffusion, encoded by k141_48_58. MetaNetX MNXR97367.
- Ala L asp L [extracellular space] + ATP [cytosol] + H2O [cytosol] -> ADP [cytosol] + Ala L asp L [cytosol] + H+ [cytosol] + Phosphate [cytosol]. Dipeptide transport via ABC system  ala asp, encoded by k141_40_335 or (k141_74_155 and k141_74_78 and k141_74_79 and k141_74_80). Rhea 37263, 37264; MetaNetX MNXR97467.
- ATP [cytosol] + Gly glu L [extracellular space] + H2O [cytosol] -> ADP [cytosol] + Gly glu L [cytosol] + H+ [cytosol] + Phosphate [cytosol]. Dipeptide transport via ABC system  gly glu, encoded by k141_40_335 or (k141_74_155 and k141_74_78 and k141_74_79 and k141_74_80). MetaNetX MNXR97468.
- ATP [cytosol] + H2O [cytosol] + Met L ala L C8H16N2O3S [extracellular space] -> ADP [cytosol] + H+ [cytosol] + Met L ala L C8H16N2O3S [cytosol] + Phosphate [cytosol]. Dipeptide transport via ABC system  met ala, encoded by k141_40_335 or (k141_74_155 and k141_74_78 and k141_74_79 and k141_74_80). MetaNetX MNXR97470.
- ATP [cytosol] + Gly asp L [extracellular space] + H2O [cytosol] -> ADP [cytosol] + Gly asp L [cytosol] + H+ [cytosol] + Phosphate [cytosol]. Dipeptide transport via ABC system  gly asp, encoded by k141_40_335 or (k141_74_155 and k141_74_78 and k141_74_79 and k141_74_80). MetaNetX MNXR142734.
- ATP [cytosol] + Gly pro L C7H12N2O3 [extracellular space] + H2O [cytosol] -> ADP [cytosol] + Gly pro L C7H12N2O3 [cytosol] + H+ [cytosol] + Phosphate [cytosol]. Dipeptide transport via ABC system  gly pro L, encoded by k141_40_335 or (k141_74_155 and k141_74_78 and k141_74_79 and k141_74_80). MetaNetX MNXR97472.
- ATP [cytosol] + Cys Gly [extracellular space] + H2O [cytosol] -> ADP [cytosol] + Cys Gly [cytosol] + H+ [cytosol] + Phosphate [cytosol]. Dipeptide transport via ABC system  cgly, encoded by k141_40_335 or (k141_74_155 and k141_74_78 and k141_74_79 and k141_74_80). MetaNetX MNXR96656.
- Ala L glu L [extracellular space] + ATP [cytosol] + H2O [cytosol] -> ADP [cytosol] + Ala L glu L [cytosol] + H+ [cytosol] + Phosphate [cytosol]. Dipeptide transport via ABC system  ala glu, encoded by k141_40_335 or (k141_74_155 and k141_74_78 and k141_74_79 and k141_74_80). MetaNetX MNXR97474.
- ATP [cytosol] + Gly asn L [extracellular space] + H2O [cytosol] -> ADP [cytosol] + Gly asn L [cytosol] + H+ [cytosol] + Phosphate [cytosol]. Dipeptide transport via ABC system  gly asn, encoded by k141_40_335 or (k141_74_155 and k141_74_78 and k141_74_79 and k141_74_80). MetaNetX MNXR97479.
- 5'-deoxyribose [cytosol] -> 5'-deoxyribose [extracellular space]. 5-Deoxy-D-ribose transport by diffusion, no gene assigned.
- 5-Methylthio-5-deoxy-D-ribulose 1-phosphate [cytosol] -> 5-Methylthio-5-deoxy-D-ribulose 1-phosphate [extracellular space]. S-methyl-5-thio-D-ribose 1-phosphate transport via diffusion, no gene assigned.
- H+ [extracellular space] + D-Serine [extracellular space] -> H+ [cytosol] + D-Serine [cytosol]. D-serine transport via proton symport, encoded by k141_75_2 or k141_90_184 or k141_91_4. MetaNetX MNXR97798.
- 1-deoxy-D-xylulose [extracellular space] <-> 1-deoxy-D-xylulose [periplasm]. 1-deoxy-d-xyluose transport, encoded by k141_112_16 or k141_13_63 or k141_58_37 or k141_95_62. Rhea 28446, 28447; MetaNetX MNXR97833.
- Ethanolamine [extracellular space] + H+ [extracellular space] -> Ethanolamine [cytosol] + H+ [cytosol]. Ethanolamine transport inout via proton symport, encoded by k141_104_185. MetaNetX MNXR97975.
- ATP [cytosol] + Ethanesulfonate [extracellular space] + H2O [cytosol] -> ADP [cytosol] + Ethanesulfonate [cytosol] + H+ [cytosol] + Phosphate [cytosol]. Ethanesulfonate transport via ABC system, encoded by k141_110_127 and k141_65_74. MetaNetX MNXR97977.
- ATP [cytosol] + Fe2+ [extracellular space] + H2O [cytosol] -> ADP [cytosol] + Fe2+ [cytosol] + H+ [cytosol] + Phosphate [cytosol]. Iron (II) transport via ABC system, encoded by k141_35_130 or k141_51_95 or (k141_51_97 and k141_73_9) or (k141_51_97 and k141_73_7 and k141_73_9) or (k141_73_7 and k141_97_4 and k141_97_5 and k141_97_6). MetaNetX MNXR99504.
- ATP [cytosol] + Fe(III)dicitrate [extracellular space] + H2O [cytosol] -> ADP [cytosol] + 2 Citrate [cytosol] + Iron (Fe3+) [cytosol] + H+ [cytosol] + Phosphate [cytosol]. Iron transport from ferric-dicitrate via ABC system, encoded by k141_51_97 and k141_73_9.
- Iron (Fe3+) [extracellular space] <-> Iron (Fe3+) [cytosol]. Ferric iron uptake, plasma membrane, encoded by k141_65_4 or (k141_65_3 and k141_65_4). Rhea 34971, 34972; MetaNetX MNXR99522.
- ATP [cytosol] + Iron (Fe3+) [extracellular space] + H2O [cytosol] -> ADP [cytosol] + Iron (Fe3+) [cytosol] + H+ [cytosol] + Phosphate [cytosol]. Iron (III) transport via ABC system (EC 3.6.3.30), encoded by k141_113_170 or k141_35_13 or k141_35_14 or k141_73_7 or k141_74_30 or (k141_35_13 and k141_35_14) or (k141_35_13 and k141_74_30) or (k141_35_14 and k141_74_29) or (k141_74_29 and k141_74_30). Rhea 12332, 12333; MetaNetX MNXR99525.
- ATP [cytosol] + 2 Citrate [extracellular space] + Iron (Fe3+) [extracellular space] + H2O [cytosol] -> ADP [cytosol] + 2 Citrate [cytosol] + Iron (Fe3+) [cytosol] + H+ [cytosol] + Phosphate [cytosol]. Iron  III  dicitrate transport via ABC system, encoded by k141_35_14 or k141_97_3 or (k141_35_13 and k141_35_14) or (k141_74_29 and k141_74_30) or (k141_51_96 and k141_97_4 and k141_97_6). MetaNetX MNXR99538.
- Formate [extracellular space] + H+ [extracellular space] -> Formate [cytosol] + H+ [cytosol]. Formate transport in via proton symport, encoded by k141_104_226 or k141_95_37. MetaNetX MNXR99621.
- D-Fructose [extracellular space] + Phosphoenolpyruvate [cytosol] -> D-Fructose 1-phosphate [cytosol] + Pyruvate [cytosol]. D-fructose transport via PEP:Pyr PTS, encoded by k141_109_129 or k141_58_85 or (k141_104_142 and k141_40_152) or (k141_104_142 and k141_40_153) or (k141_104_142 and k141_40_154) or (k141_104_142 and k141_58_85) or (k141_109_131 and k141_40_152) or (k141_48_83 and k141_48_84) or (k141_109_131 and k141_113_186 and k141_40_152) or (k141_109_132 and k141_113_185 and k141_40_152) or (k141_104_142 and k141_40_152 and k141_40_153 and k141_40_154) or (k141_109_131 and k141_113_186 and k141_40_152 and k141_40_154). MetaNetX MNXR99661.
- Fumarate [extracellular space] + H+ [extracellular space] -> Fumarate [cytosol] + H+ [cytosol]. Fumarate reversible transport via symport, encoded by k141_72_166 or k141_73_170. MetaNetX MNXR99713.
- D-Galactonate [extracellular space] + H+ [extracellular space] -> D-Galactonate [cytosol] + H+ [cytosol]. D-galactonate transport via proton symport, reversible, encoded by k141_90_128. Rhea 29835, 29836; MetaNetX MNXR99960.
- D Galactarate [extracellular space] + H+ [extracellular space] -> D Galactarate [cytosol] + H+ [cytosol]. Galactarate transport in via proton symport, encoded by k141_51_379. MetaNetX MNXR99962.
- Galactitol [extracellular space] + Phosphoenolpyruvate [cytosol] -> Galactitol 1-phosphate [cytosol] + Pyruvate [cytosol]. Galactitol transport via PEP:Pyr PTS, encoded by k141_104_142 or (k141_104_142 and k141_35_50) or (k141_35_50 and k141_58_161). MetaNetX MNXR100018.
- D-Galacturonate [extracellular space] + H+ [extracellular space] -> D-Galacturonate [cytosol] + H+ [cytosol]. D-galacturonate transport via proton symport, reversible, encoded by k141_90_128. MetaNetX MNXR100020.
- ATP [cytosol] + D-Galactose [extracellular space] + H2O [cytosol] -> ADP [cytosol] + D-Galactose [cytosol] + H+ [cytosol] + Phosphate [cytosol]. D-galactose transport via ABC system (EC 3.6.3.17), encoded by k141_58_102 or (k141_113_171 and k141_113_172 and k141_113_173). MetaNetX MNXR100023.
- D-Galactose [extracellular space] + H+ [extracellular space] -> D-Galactose [cytosol] + H+ [cytosol]. D galactose transport in via proton symport, encoded by k141_113_83 or k141_40_196 or k141_51_329 or k141_51_367 or k141_90_221. Rhea 29019, 29020; MetaNetX MNXR100026.
- D-Glucosamine [extracellular space] + Phosphoenolpyruvate [cytosol] -> D-Glucosamine 6-phosphate [cytosol] + Pyruvate [cytosol]. D-glucosamine transport via PEP:Pyr PTS, encoded by k141_104_142 or k141_51_456 or k141_90_10 or (k141_104_142 and k141_73_86). MetaNetX MNXR100034.
- ATP [cytosol] + Gamma-butyrobetaine [extracellular space] + H2O [cytosol] -> ADP [cytosol] + Gamma-butyrobetaine [cytosol] + H+ [cytosol] + Phosphate [cytosol]. Gamma butyrobetaine transport in via ABC system, encoded by k141_58_122 and k141_58_123. MetaNetX MNXR100052.
- D-Gluconate [extracellular space] + H+ [extracellular space] -> D-Gluconate [cytosol] + H+ [cytosol]. D-gluconate transport via proton symport, reversible, encoded by k141_35_123. Rhea 28831, 28832; MetaNetX MNXR100209.
- D-Glucuronate [extracellular space] + H+ [extracellular space] -> D-Glucuronate [cytosol] + H+ [cytosol]. D-glucuronate transport via proton symport, reversible, encoded by k141_51_395 or k141_90_128. Rhea 28955, 28956; MetaNetX MNXR100234.
- ATP [cytosol] + D-Glucose [extracellular space] + H2O [cytosol] -> ADP [cytosol] + D-Glucose [cytosol] + H+ [cytosol] + Phosphate [cytosol]. D-glucose transport via ABC system (EC 3.6.3.17), encoded by k141_35_85 or (k141_113_173 and k141_35_86) or (k141_113_171 and k141_113_172 and k141_113_173) or (k141_113_173 and k141_35_84 and k141_35_86). MetaNetX MNXR100236.
- D-Glucose [extracellular space] + Phosphoenolpyruvate [cytosol] -> D-Glucose 6-phosphate [cytosol] + Pyruvate [cytosol]. D-glucose transport via PEP:Pyr PTS, encoded by k141_51_456 or (k141_104_142 and k141_40_152) or (k141_104_142 and k141_40_153) or (k141_104_142 and k141_40_154) or (k141_104_142 and k141_81_49) or (k141_104_143 and k141_40_349). MetaNetX MNXR100237.
- ATP [cytosol] + L-Glutamine [extracellular space] + H2O [cytosol] -> ADP [cytosol] + L-Glutamine [cytosol] + H+ [cytosol] + Phosphate [cytosol]. L-glutamine transport via ABC system (EC 3.6.3.21), encoded by k141_40_57 or k141_40_58 or k141_65_66 or k141_79_4 or k141_79_83 or (k141_104_58 and k141_73_70) or (k141_79_4 and k141_79_81) or (k141_79_82 and k141_79_83) or (k141_40_55 and k141_40_57 and k141_79_83) or (k141_109_1 and k141_40_57 and k141_79_81 and k141_79_82). Rhea 29895, 29896; MetaNetX MNXR100258.
- ATP [cytosol] + Beta-1,3/1,4-glucan (Barley, n=6, Glc beta1->3,4 Glc) [extracellular space] + H2O [cytosol] -> ADP [cytosol] + Beta-1,3/1,4-glucan (Barley, n=6, Glc beta1->3,4 Glc) [cytosol] + H+ [cytosol] + Phosphate [cytosol]. Glucan transport via ATP transporter, encoded by k141_58_73. MetaNetX MNXR100279.
- ATP [cytosol] + Beta-1,3/1,4-glucan (Barley, n=4, Glc beta1->3,4 Glc) [extracellular space] + H2O [cytosol] -> ADP [cytosol] + Beta-1,3/1,4-glucan (Barley, n=4, Glc beta1->3,4 Glc) [cytosol] + H+ [cytosol] + Phosphate [cytosol]. Glucan transport via ATP transporter, encoded by k141_58_73. MetaNetX MNXR100280.
- ATP [cytosol] + L-Glutamate [extracellular space] + H2O [cytosol] -> ADP [cytosol] + L-Glutamate [cytosol] + H+ [cytosol] + Phosphate [cytosol]. L-glutamate transport via ABC system (EC 3.6.3.21), encoded by k141_40_57 or k141_40_58 or k141_65_66 or k141_79_83 or (k141_40_57 and k141_40_58) or (k141_79_82 and k141_79_83) or (k141_73_70 and k141_73_71 and k141_73_72). Rhea 29035, 29036; MetaNetX MNXR100299.
- L-Glutamate [extracellular space] + H+ [extracellular space] -> L-Glutamate [cytosol] + H+ [cytosol]. L glutamate transport via proton symport  reversible, encoded by k141_113_128 or k141_40_196 or k141_58_96 or k141_72_23. MetaNetX MNXR100300.
- L-Glutamate [extracellular space] + Sodium [extracellular space] -> L-Glutamate [cytosol] + Sodium [cytosol]. Na+/glutamate symport, encoded by k141_113_128 or k141_40_241 or k141_72_23 or k141_73_130. Rhea 29031, 29032; MetaNetX MNXR100285.
- Glycerol 3-phosphate [extracellular space] + H+ [extracellular space] -> Glycerol 3-phosphate [cytosol] + H+ [cytosol]. Glycerol 3 phosphate transport in via proton symport, encoded by k141_58_9. MetaNetX MNXR100309.
- ATP [cytosol] + Glycine betaine [extracellular space] + H2O [cytosol] -> ADP [cytosol] + Glycine betaine [cytosol] + H+ [cytosol] + Phosphate [cytosol]. Glycine betaine transport via ABC system, encoded by k141_58_122 or (k141_51_488 and k141_51_489) or (k141_58_120 and k141_58_122) or (k141_58_122 and k141_58_123) or (k141_51_489 and k141_58_120 and k141_58_122). Rhea 32783, 32784; MetaNetX MNXR100314.
- Glycine betaine [extracellular space] + H+ [extracellular space] -> Glycine betaine [cytosol] + H+ [cytosol]. Glycine betaine transport via proton symport, reversible, encoded by k141_11_8. MetaNetX MNXR100315.
- ATP [cytosol] + Glycerol 3-phosphate [extracellular space] + H2O [cytosol] -> ADP [cytosol] + Glycerol 3-phosphate [cytosol] + H+ [cytosol] + Phosphate [cytosol]. Sn-Glycerol 3-phosphate transport via ABC system (EC 3.6.3.20), encoded by (k141_35_83 and k141_35_84) or (k141_35_85 and k141_35_86). Rhea 21668, 21669; MetaNetX MNXR100320.
- Glycerol 3-phosphate [extracellular space] + Phosphate [cytosol] -> Glycerol 3-phosphate [cytosol] + Phosphate [extracellular space]. Glycerol-3-phosphate : phosphate antiporter, encoded by k141_58_9 or k141_61_65 or k141_61_91. Rhea 29015, 29016; MetaNetX MNXR100321.
- ATP [cytosol] + Gly-Cys [extracellular space] + H2O [cytosol] -> ADP [cytosol] + Gly-Cys [cytosol] + Phosphate [cytosol]. Gly-Cys ABC transporters, encoded by k141_40_335.
- ATP [cytosol] + Gly-Gln [extracellular space] + H2O [cytosol] -> ADP [cytosol] + Gly-Gln [cytosol] + H+ [cytosol] + Phosphate [cytosol]. Dipeptide transport via ABC system gly-gln, encoded by k141_40_335.
- ATP [cytosol] + Glycine-glycine-glutamine tripeptide [extracellular space] + H2O [cytosol] -> ADP [cytosol] + Glycine-glycine-glutamine tripeptide [cytosol] + H+ [cytosol] + Phosphate [cytosol]. Tripeptide transport, encoded by k141_40_335.
- ATP [cytosol] + Gly-Leu [extracellular space] + H2O [cytosol] -> ADP [cytosol] + Gly-Leu [cytosol] + Phosphate [cytosol]. Gly-Leu ABC transporters, encoded by k141_40_335.
- ATP [cytosol] + Gly-Met [extracellular space] + H2O [cytosol] -> ADP [cytosol] + Gly-Met [cytosol] + H+ [cytosol] + Phosphate [cytosol]. Dipeptide transport via ABC system gly-met, encoded by k141_40_335.
- ATP [cytosol] + Gly-Phe [extracellular space] + H2O [cytosol] -> ADP [cytosol] + Gly-Phe [cytosol] + Phosphate [cytosol]. Gly-Phe ABC transporters, encoded by k141_40_335.
- ATP [cytosol] + Gly-Tyr [extracellular space] + H2O [cytosol] -> ADP [cytosol] + Gly-Tyr [cytosol] + Phosphate [cytosol]. Gly-Try ABC transporters, encoded by k141_40_335.
- ATP [cytosol] + Glycine [periplasm] + H2O [cytosol] -> ADP [cytosol] + Glycine [cytosol] + H+ [cytosol] + Phosphate [cytosol]. Glycine transport via ABC system, encoded by (k141_35_80 and k141_35_81 and k141_35_82) or (k141_109_1 and k141_109_2 and k141_109_3 and k141_109_4). MetaNetX MNXR100367.
- ATP [cytosol] + Reduced glutathione [extracellular space] + H2O [cytosol] -> ADP [cytosol] + Reduced glutathione [cytosol] + H+ [cytosol] + Phosphate [cytosol]. Glutathione transport, encoded by (k141_104_56 and k141_40_57) or (k141_40_57 and k141_40_58) or (k141_74_79 and k141_79_60) or (k141_35_57 and k141_58_73 and k141_74_131 and k141_79_60) or (k141_35_57 and k141_74_130 and k141_74_131 and k141_79_60) or (k141_58_73 and k141_74_129 and k141_74_131 and k141_79_60) or (k141_58_73 and k141_74_131 and k141_79_57 and k141_79_60) or (k141_74_129 and k141_74_130 and k141_74_131 and k141_79_60) or (k141_74_130 and k141_74_131 and k141_79_57 and k141_79_60).
- Hydrogen sulfide [cytosol] <-> Hydrogen sulfide [extracellular space]. H2s transport (diffusion), spontaneous (no gene). MetaNetX MNXR100494.
- ATP [cytosol] + H2O [cytosol] + Bicarbonate [extracellular space] -> ADP [cytosol] + H+ [cytosol] + Bicarbonate [cytosol] + Phosphate [cytosol]. Bicarbonate transport via ABC, encoded by k141_79_72. MetaNetX MNXR96227.
- H+ [periplasm] + Hexadecanoate (n-C16:0) [periplasm] -> H+ [cytosol] + Hexadecanoate (n-C16:0) [cytosol]. Hexadecanoate transport via proton symport, encoded by k141_104_93. MetaNetX MNXR100583.
- ATP [cytosol] + H2O [cytosol] + Protoheme [extracellular space] -> ADP [cytosol] + H+ [cytosol] + Protoheme [cytosol] + Phosphate [cytosol]. Heme transport via ABC system (EC 3.6.3.41), encoded by k141_58_52 or k141_97_6 or (k141_97_5 and k141_97_6). Rhea 19261, 19262; MetaNetX MNXR100597.
- ATP [cytosol] + H2O [cytosol] + Hexanesulfonate [extracellular space] -> ADP [cytosol] + H+ [cytosol] + Hexanesulfonate [cytosol] + Phosphate [cytosol]. Hexanesulfonate transport via ABC system, encoded by k141_110_127 and k141_65_74. MetaNetX MNXR100620.
- Mercury charged 2 [extracellular space] <-> Mercury charged 2 [cytosol]. Mercury transport, no gene assigned. Rhea 32815, 32816; MetaNetX MNXR100625.
- ATP [cytosol] + H2O [cytosol] + L-Histidine [extracellular space] -> ADP [cytosol] + H+ [cytosol] + L-Histidine [cytosol] + Phosphate [cytosol]. L-histidine transport via ABC system (EC 3.6.3.21), encoded by k141_104_56 or k141_104_57 or k141_104_58 or k141_104_60 or k141_40_57 or k141_40_58 or k141_65_66 or k141_79_83. Rhea 29891, 29892; MetaNetX MNXR100644.
- H+ [extracellular space] + L-Histidine [extracellular space] -> H+ [cytosol] + L-Histidine [cytosol]. L histidine reversible transport via proton symport, encoded by k141_58_96. Rhea 37047, 37048; MetaNetX MNXR100645.
- 4-Amino-5-hydroxymethyl-2-methylpyrimidine [extracellular space] + ATP [cytosol] + H2O [cytosol] -> 4-Amino-5-hydroxymethyl-2-methylpyrimidine [cytosol] + ADP [cytosol] + H+ [cytosol] + Phosphate [cytosol]. Hydroxymethl pyrimidine phosphate ABC transport, encoded by k141_79_72.
- 4-Hydroxyphenylacetate [extracellular space] + H+ [extracellular space] -> 4-Hydroxyphenylacetate [cytosol] + H+ [cytosol]. Ydroxyphenylacetate transport in via proton symporter, encoded by k141_90_119. MetaNetX MNXR95020.
- H+ [extracellular space] + Hydroquinone [extracellular space] <-> H+ [cytosol] + Hydroquinone [cytosol]. Hydroquinone transport inout via proton symport, no gene assigned. MetaNetX MNXR100703.
- ATP [cytosol] + H2O [cytosol] + L-Isoleucine [extracellular space] -> ADP [cytosol] + H+ [cytosol] + L-Isoleucine [cytosol] + Phosphate [cytosol]. L-isoleucine transport via ABC system, encoded by k141_40_57 or k141_40_58 or k141_65_66 or k141_79_83 or (k141_35_79 and k141_35_80 and k141_35_81 and k141_35_82). Rhea 29819, 29820; MetaNetX MNXR100821.
- H+ [extracellular space] + L-Isoleucine [extracellular space] -> H+ [cytosol] + L-Isoleucine [cytosol]. L isoleucine reversible transport via proton symport, encoded by k141_110_96. MetaNetX MNXR100822.
- ATP [cytosol] + H2O [cytosol] + Myo-Inositol [extracellular space] -> ADP [cytosol] + H+ [cytosol] + Myo-Inositol [cytosol] + Phosphate [cytosol]. Inositol transport in via ABC transport, encoded by k141_35_86. MetaNetX MNXR100846.
- H+ [extracellular space] + Myo-Inositol [extracellular space] -> H+ [cytosol] + Myo-Inositol [cytosol]. Inositol transport in via proton symport, encoded by k141_51_206 or k141_51_329 or k141_90_221. MetaNetX MNXR100841.
- H+ [extracellular space] + Inosine [extracellular space] -> H+ [cytosol] + Inosine [cytosol]. Inosine transport in via proton symport, encoded by k141_104_128. Rhea 29963, 29964; MetaNetX MNXR100850.
- ATP [cytosol] + H2O [cytosol] + Isethionate [extracellular space] -> ADP [cytosol] + H+ [cytosol] + Isethionate [cytosol] + Phosphate [cytosol]. Isethionate transport via ABC system, encoded by k141_110_127 and k141_65_74. MetaNetX MNXR100880.
- ATP [cytosol] + H2O [cytosol] + Lactose [extracellular space] -> ADP [cytosol] + H+ [cytosol] + Lactose [cytosol] + Phosphate [cytosol]. Lactose transport via ABC system (import), encoded by k141_35_85 or k141_74_130 or (k141_35_84 and k141_35_85). MetaNetX MNXR101024.
- ATP [cytosol] + H2O [cytosol] + L-Leucine [extracellular space] -> ADP [cytosol] + H+ [cytosol] + L-Leucine [cytosol] + Phosphate [cytosol]. L-leucine transport via ABC system, encoded by k141_40_57 or k141_40_58 or k141_65_66 or k141_79_83 or (k141_35_79 and k141_35_80 and k141_35_81 and k141_35_82). Rhea 29807, 29808; MetaNetX MNXR101054.
- L-Leucine [periplasm] + Sodium [periplasm] <-> L-Leucine [cytosol] + Sodium [cytosol]. L-leucine transport in via sodium symport, encoded by k141_110_96. Rhea 29263, 29264; MetaNetX MNXR101056.
- H+ [extracellular space] + L-Leucine [extracellular space] -> H+ [cytosol] + L-Leucine [cytosol]. L leucine reversible transport via proton symport, encoded by k141_110_96. MetaNetX MNXR101055.
- H+ [extracellular space] + Lipoate [extracellular space] -> H+ [cytosol] + Lipoate [cytosol]. Lipoate transport via proton symport, encoded by k141_90_157.
- ATP [cytosol] + H2O [cytosol] + Laminaribiose [extracellular space] -> ADP [cytosol] + H+ [cytosol] + Laminaribiose [cytosol] + Phosphate [cytosol]. Laminoribiose transport via ABC-transporter, encoded by (k141_74_130 and k141_74_77) or (k141_113_171 and k141_113_172 and k141_113_173). MetaNetX MNXR101099.